One subsystem of OptFlux repository model iMLTC806cdf, a genome-scale metabolic model of Clostridioides difficile 630: 28 reactions.

reaction | equation | compartment | EC | gene rule | PMID
acetyl-CoA:L-homoserine O-acetyltransferase | acetyl-CoA + L-homoserine => CoA + O-acetyl-L-homoserine | cytosol | 2.3.1.31 | - | -
O-acetyl-L-homoserine:methanethiol 3-amino-3-carboxypropyltransferase | methanethiol + O-acetyl-L-homoserine => acetate + L-methionine | cytosol | 2.5.1.49 | - | -
methionine adenosyltransferase | H2O + ATP + L-methionine => phosphate + diphosphate + S-adenosyl-L-methionine | cytosol | 2.5.1.6 | - | -
S-adenosyl-L-methionine carboxy-lyase | H+ + S-adenosyl-L-methionine => CO2 + S-adenosyl-L-methioninamine | cytosol | 4.1.1.50 | - | -
S-adenosylmethioninamine:putrescine 3-aminopropyltransferase | S-adenosyl-L-methioninamine + putrescine => H+ + S-methyl-5'-thioadenosine + spermidine | cytosol | 2.5.1.16 | - | -
S-adenosylmethioninamine:spermidine 3-aminopropyltransferase | S-adenosyl-L-methioninamine + spermidine <=> spermine + H+ + S-methyl-5'-thioadenosine | cytosol | 2.5.1.16 | - | -
methylthioadenosine methylthioribohydrolase | H2O + S-methyl-5'-thioadenosine => adenine + S-methyl-5-thio-D-ribose | cytosol | 3.2.2.16 | - | -
ATP:S-methyl-5-thio-D-ribose 1-phosphotransferase | ATP + S-methyl-5-thio-D-ribose => ADP + S-methyl-5-thio-alpha-D-ribose 1-phosphate | cytosol | 2.7.1.100 | - | -
S-methyl-5-thio-alpha-D-ribose 1-phosphate ketol-isomerase | S-methyl-5-thio-alpha-D-ribose 1-phosphate => 5-methylthioribulose-1-phosphate | cytosol | 5.3.1.23 | - | -
2,3-diketo-5-methylthiopentenyl-1-phosphate enolase | 5-methylthioribulose-1-phosphate => 1-methylthio-xylulose 5-phosphate | cytosol | - | - | -
5-methylthioribulose-1-phosphate hydro-lyase | 5-methylthioribulose-1-phosphate => H2O + 5-(methylthio)-2,3-dioxopentyl phosphate | cytosol | 4.2.1.109 | - | -
5-(methylthio)-2,3-dioxopentyl-phosphate phosphohydrolase (isomerizing) | H2O + 5-(methylthio)-2,3-dioxopentyl phosphate <=> phosphate + 1,2-dihydroxy-5-(methylthio)pent-1-en-3-one | cytosol | 3.1.3.77 | - | -
5-(methylthio)-2,3-dioxopentyl phosphate keto-enol-isomerase | 5-(methylthio)-2,3-dioxopentyl phosphate => 2-hydroxy-3-keto-5-methylthio-1-phosphopentene | cytosol | - | - | -
2-hydroxy-3-keto-5-methylthio-1-phosphopentene phosphohydrolase | H2O + 2-hydroxy-3-keto-5-methylthio-1-phosphopentene => phosphate + 1,2-dihydroxy-5-(methylthio)pent-1-en-3-one | cytosol | 3.1.3.87 | - | -
spermine N1-acetyltransferase | spermine + acetyl-CoA <=> N-acetylspermine + CoA | cytosol | 2.3.1.57 | - | -
spermidine N1-acetyltransferase | acetyl-CoA + spermidine <=> CoA + N-acetylspermidine | cytosol | 2.3.1.57 | - | -
L-homocysteine Methyltransferases | S-adenosyl-L-methionine + L-homocysteine <=> S-adenosyl-L-homocysteine + L-methionine | cytosol | 2.1.1.10 | - | -
adenosylhomocysteinase | H2O + S-adenosyl-L-homocysteine => adenosine + L-homocysteine | cytosol | 3.2.2.9 | - | -
methionine synthase | L-homocysteine + 5-methyl-tetrahydrofolate => tetrahydrofolate + L-methionine | cytosol | 2.1.1.13 | - | -
methionine racemase | L-methionine <=> D-methionine | cytosol | 5.1.1.2 | - | -
L-methionine methanothiol-lyase | H2O + L-methionine <=> ammonia + methanethiol + 2-oxobutanoate | cytosol | 4.4.1.11 | - | -
S-(5-deoxy-D-ribos-5-yl)-L-homocysteine homocysteine-lyase [(4S)-4,5-dihydroxypentan-2,3-dione-forming]indole-3-acetate | S-(5-deoxy-D-ribos-5-yl)-L-homocysteine <=> L-homocysteine + (4S)-4,5-dihydroxypentan-2,3-dione | cytosol | 4.4.1.21 | - | -
S-adenosyl-L-homocysteine homocysteinylribohydrolase | H2O + S-adenosyl-L-homocysteine => adenine + S-(5-deoxy-D-ribos-5-yl)-L-homocysteine | cytosol | 3.2.2.9 | - | -
cystathionine gamma-lyase | H2O + L-cysteine => pyruvate + ammonia + hydrogen sulfide | cytosol | 4.4.1.1 | - | -
L-cystyeine sulfurtransferase | H+ + unsulfurated + L-cysteine => sulfurated + L-alanine | cytosol | 2.8.1.7 | - | -
homoserine O-succinyltransferase | succinyl-CoA + L-homoserine => CoA + O-succinyl-L-homoserine | cytosol | 2.3.1.46 | - | -
cystathionine gamma-synthase | L-cysteine + O-succinyl-L-homoserine => succinate + L-cystathionine | cytosol | 2.5.1.48 | - | -
cystathionine beta-lyase | H2O + L-cystathionine => pyruvate + ammonia + L-homocysteine | cytosol | 4.4.1.8 | - | -

Subsystem: Cysteine and methionine metabolism